Ubiquinone and other terpenoid-quinone biosynthesis in Cupriavidus gilardii CR3
Subsystem of KBase model GCF_001281465.1, a genome-scale metabolic model of Cupriavidus gilardii CR3. It holds 14 reactions and 16 genes.
The model file names no subsystems; reactions are grouped by the subsystem or pathway that their identifiers have in BiGG, VMH, KEGG or MetaCyc, so a group may be only a fragment of its pathway.

reaction | equation | compartment | EC | gene rule | PMID
L-Tyrosine:2-oxoglutarate aminotransferase | 2-Oxoglutarate + L-Tyrosine <=> L-Glutamate + p-hydroxyphenylpyruvate | cytosol | 2.6.1.1, 2.6.1.5, 2.6.1.57 | (CR3_RS17070 and CR3_RS04820 and CR3_RS06740 and CR3_RS17245 and CR3_RS04220) or CR3_RS05010 or (CR3_RS03705 and CR3_RS13525) | -
4-Hydroxyphenylpyruvate:oxygen oxidoreductase (hydroxylating,decarboxylating) | O2 + p-hydroxyphenylpyruvate <=> CO2 + Homogentisate | cytosol | 1.13.11.27 | CR3_RS19525 | -
chorismate pyruvate-lyase (4-hydroxybenzoate-forming) | Chorismate => Pyruvate + 4-Hydroxybenzoate | cytosol | 4.1.3.40 | CR3_RS12585 | -
all-trans-octaprenyl-diphosphate:4-hydroxybenzoate 3-octaprenyltransferase | 4-Hydroxybenzoate + Farnesylfarnesylgeraniol => PPi + H+ + 3-Octaprenyl-4-hydroxybenzoate | cytosol | 2.5.1.-, 2.5.1.39 | - | -
3-octaprenyl-4-hydroxybenzoate carboxy-lyase | H+ + 3-Octaprenyl-4-hydroxybenzoate => CO2 + 2-Octaprenylphenol | cytosol | 4.1.1.- | CR3_RS02910 or (CR3_RS06540 and CR3_RS13310) | -
rxn03394 | NADPH + O2 + H+ + 2-Octaprenylphenol => H2O + NADP + 2-Octaprenyl-6-hydroxyphenol | cytosol | 1.14.13.- | CR3_RS02000 | -
S-adenosyl-L-methionine:3-(all-trans-octaprenyl)benzene-1,2-diol 2-O-methyltransferase | S-Adenosyl-L-methionine + 2-Octaprenyl-6-hydroxyphenol <=> S-Adenosyl-homocysteine + H+ + 2-Octaprenyl-6-methoxyphenol | cytosol | 2.1.1.222 | CR3_RS03675 | -
3-demethylubiquinone-9 3-o-methyltransferase | S-Adenosyl-L-methionine + 2-Octaprenyl-3-methyl-5-hydroxy-6-methoxy-1,4-benzoquinone <=> S-Adenosyl-homocysteine + H+ + Ubiquinone-8 | cytosol | 2.1.1.64 | CR3_RS03675 | -
rxn03397_c0 | S-Adenosyl-L-methionine + 2-Octaprenyl-6-methoxy-1,4-benzoquinone => S-Adenosyl-homocysteine + H+ + 2-Octaprenyl-3-methyl-6-methoxy-1,4-benzoquinone | cytosol | 2.1.1.201 | - | -
2-Octaprenyl-3-methyl-6-methoxy-1,4-benzoquinone ,NADPH2:oxygen oxidoreductase | NADPH + O2 + H+ + 2-Octaprenyl-3-methyl-6-methoxy-1,4-benzoquinone => H2O + NADP + 2-Octaprenyl-3-methyl-5-hydroxy-6-methoxy-1,4-benzoquinone | cytosol | 1.14.13.- | CR3_RS13185 | -
(1R,6R)-6-hydroxy-2-succinylcyclohexa-2,4-diene-1-carboxylate hydrolyase (2-succinylbenzoate-forming) | SHCHC => H2O + Succinylbenzoate | cytosol | 4.2.1.113 | - | -
O-Succinylbenzoate:CoA ligase (AMP-forming) | ATP + CoA + Succinylbenzoate => PPi + AMP + H+ + Succinylbenzoyl-CoA | cytosol | 6.2.1.26 | - | -
O-Succinylbenzoyl-CoA 1,4-dihydroxy-2-naphthoate-lyase | Succinylbenzoyl-CoA => CoA + 1-4-Dihydroxy-2-naphthoate | cytosol | 4.1.3.36 | - | -
Chorismate hydroxymutase | Chorismate => Isochorismate | cytosol | 5.4.4.2, 5.4.99.6 | - | -